Cholesterol metabolism in Escherichia coli EC1870
Subsystem of AGORA2 Escherichia coli EC1870, a genome-scale metabolic model of Escherichia coli EC1870, version 2.01. It holds 5 reactions and 6 genes.

1. Dimethylallyltranstransferase (DMATT), EC 2.5.1.1
   Dimethylallyl diphosphate + Isopentenyl diphosphate -> Geranyl diphosphate + Diphosphate  (cytosol)
   Genes: unknown genes and (BE41_RS21040 or WP_001047341.1) and (BE41_RS02105 or WP_000347215.1)
   Rhea 22411; KEGG R01658; MetaNetX MNXR97512

2. Geranyltranstransferase (GRTT), EC 2.5.1.10
   Geranyl diphosphate + Isopentenyl diphosphate -> Farnesyl diphosphate + Diphosphate  (cytosol)
   Genes: ((BE41_RS02105 or WP_000347215.1) and unknown gene and (WP_001047341.1 or BE41_RS21040) and unknown gene) or (WP_000347215.1 or BE41_RS02105)
   Rhea 19364; KEGG R02003; MetaNetX MNXR99634

3. Farnesyltranstransferase (FRTT), EC 2.5.1.29
   Farnesyl diphosphate + Isopentenyl diphosphate -> 2-trans,6-trans,10-trans-geranylgeranyl diphosphate(3-) + Diphosphate  (cytosol)
   Genes: WP_001047341.1 or BE41_RS21040
   MetaNetX MNXR55435

4. Farnesyltranstransferase (Trans, Trans, Cis-Geranylgeranyl Diphosphate-Generating) (FT), EC 2.5.1.-
   Farnesyl diphosphate + Isopentenyl diphosphate -> Diphosphate + trans,trans,cis-Geranylgeranyl diphosphate  (cytosol)
   Genes: BE41_RS28870
   MetaNetX MNXR99666

5. Squalene epoxidase (nad[c]) (SQLE)
   H+ + NADH + O2 + squalene -> (S)-2,3-epoxysqualene + H2O + NAD+  (cytosol)
   Genes: WP_000649829.1
   MetaNetX MNXR4898